One subsystem of AGORA2 Salmonella enterica subsp enterica serovar Agona str 40 E 08, a genome-scale metabolic model of Salmonella enterica subsp enterica serovar Agona str 40 E 08, version 2.01: 20 reactions and 29 genes.

1. 3, 4-Dihydroxyphenylethyleneglycol:NAD+ Oxidoreductase, EC 1.1.1.1
   3,4-Dihydroxymandelaldehyde + H+ + NADH ⇌ 3,4-Dihydroxyphenylethyleneglycol + NAD+  (cytosol)
   Genes: SA40A_RS17880 or SA40A_RS26950 or WP_000152567.1 or WP_000864936.1 or SA40A_RS18785

2. 3-Hydroxyphenylacetate,NADH:oxygen oxidoreductase (3-hydroxylating), EC 1.14.13.3
   3-Hydroxyphenylacetate + H+ + NADH + O2 → (3,4-dihydroxyphenyl)acetate + H2O + NAD+  (cytosol)
   Genes: SA40A_RS24325

3. 3,4-dihydroxyphenylacetate 2,3-dioxygenase, EC 1.13.11.15
   (3,4-dihydroxyphenyl)acetate + O2 → 5-Carboxymethyl-2-hydroxymuconate semialdehyde + H+  (cytosol)
   Genes: (WP_000516978.1 or SA40A_RS24345) or (SA40A_RS24345 or WP_000516978.1)

4. 4 carboxy 2 hydroxymuconate 6 semialdehyde dehydrogenase, EC 1.1.1.312
   5-Carboxymethyl-2-hydroxymuconate semialdehyde + H2O + NAD+ → 5-Carboxymethyl-2-hydroxymuconate + 2 H+ + NADH  (cytosol)
   Genes: WP_000723524.1 or SA40A_RS24340

5. 5 carboxymethyl 2 hydroxymuconate delta isomerase, EC 5.3.3.10
   5-Carboxymethyl-2-hydroxymuconate ⇌ 5-Carboxy-2-oxohept-3-enedioate  (cytosol)
   Genes: SA40A_RS24350

6. 5 carboxy 2 oxohept 3 enedioate decarboxylation, EC 4.1.1.68
   5-Carboxy-2-oxohept-3-enedioate + H+ → 2-Hydroxyhepta-2-4-dienedioate + CO2  (cytosol)
   Genes: SA40A_RS24335

7. 2-hydroxyhepta-2,4-diene-1,7-dioate isomerase, EC 4.1.1.68
   2-Hydroxyhepta-2-4-dienedioate ⇌ 2-Oxohept-3-ene-1,7-dioate  (cytosol)
   Genes: WP_000679210.1 or SA40A_RS24335

8. 2-oxo-hept-3-ene-1,7-dioate hydratase, EC 4.2.1.-
   2-Oxohept-3-ene-1,7-dioate + H2O → 2,4-Dihydroxyhept-2-enedioate  (cytosol)
   Genes: WP_000884794.1 or SA40A_RS24355

9. 2,4-dihydroxyhept-2-ene-1,7-dioic acid aldolase, EC 4.1.2.52
   2,4-Dihydroxyhept-2-enedioate → Pyruvate + Succinic semialdehyde  (cytosol)
   Genes: SA40A_RS24360

10. Gentisate:oxygen 1,2-oxidoreductase (decyclizing)
   2,5-dihydroxybenzoate + O2 ⇌ H+ + Maleylpyruvate  (cytosol)
   Genes: WP_001289857.1 or SA40A_RS23220

11. 3-Maleylpyruvate cis-trans-isomerase
   Maleylpyruvate ⇌ 3-Fumarylpyruvate  (cytosol)
   Genes: WP_000861341.1 or WP_000969432.1

12. Arogenate dehydrogenase (NAD+), EC 1.3.1.43
   L-Arogenate + NAD+ ⇌ CO2 + NADH + L-tyrosine  (cytosol)
   Genes: 1265622.3.3734_10_23.peg

13. 2-iminoacetate synthase
   S-Adenosyl-L-methionine + NADPH + L-tyrosine ⇌ 5-Deoxyadenosine + H+ + Iminoglycine + L-methionine + NADP+ + p-Cresol  (cytosol)
   Genes: 1265622.3.4822.peg

14. Tyrosine Transaminase, EC 2.6.1.1, 2.6.1.5, 2.6.1.57, 2.6.1.9
   2-Oxoglutarate + L-tyrosine ⇌ 3-(4-hydroxyphenyl)pyruvate + L-glutamate  (cytosol)
   Genes: 1265622.3.3313_16.peg or 1265622.3.3471_20.peg or 1265622.3.3794_21.peg

15. 4-Hydroxyphenylpyruvate:oxygen oxidoreductase (decarboxylating)
   2 3-(4-hydroxyphenyl)pyruvate + O2 → 2 4-hydroxyphenylacetate + 2 CO2  (cytosol)
   Genes: WP_000815324.1

16. 4-hydroxyphenylacetate,nadh[c]:oxygen oxidoreductase (3-hydroxylating), EC 1.14.13.3
   4-hydroxyphenylacetate + H+ + NADH + O2 → (3,4-dihydroxyphenyl)acetate + H2O + NAD+  (cytosol)
   Genes: SA40A_RS24325

17. prephenate dehydrogenase, EC 1.3.1.12
   NAD+ + Prephenate → 3-(4-hydroxyphenyl)pyruvate + CO2 + NADH  (cytosol)
   Genes: 1265622.3.3734_10_23.peg

18. PrephenateNADP+ oxidoreductase(decarboxylating), EC 1.3.1.13
   NADP+ + Prephenate → 3-(4-hydroxyphenyl)pyruvate + CO2 + NADPH  (cytosol)
   Genes: SA40A_RS23835

19. ATP:[protein]-L-tyrosine O-phosphotransferase (receptor-type)
   ATP + H+ + Protein tyrosine ⇌ Protein Tyrosine Phosphate + ADP  (cytosol)
   Genes: WP_001145339.1

20. Catechol O-Methyltransferase, EC 2.1.1.6
   S-Adenosyl-L-methionine + Tyramine → N-methyltyraminium + S-Adenosyl-L-homocysteine + H+  (cytosol)
   Genes: SA40A_RS22455

Subsystem: Tyrosine metabolism